genome-scale metabolic model for Pseudomonas aeruginosa PAO1 (medeirosfilho1/Integration-paeruginosa): Propanoate metabolism
Organism: Pseudomonas aeruginosa PAO1
7 reactions and 8 genes.

1. (2S,3R)-3-Hydroxybutane-1,2,3-tricarboxylate pyruvate-lyase, EC 4.1.3.30
   Pyruvate + Succinate <=> Methylisocitrate  (cytosol)
   Genes: prpB
   Note: PROTEIN_ASSOCIATION: PrpB
PROTEIN_CLASS: 4.1.3.30
SOURCE: Opt208964
DGR: 4.98
DGR_ERROR: 0.45
KEGG: R00409
METACYC: METHYLISOCITRATE-LYASE-RXN.c
BIGG: MCITL2|MCL|MICITL
IMO1056: null
KEGG_PATHWAY: Propanoate metabolism
METACYC_PATHWAY: CARBOXYLATES-DEG|Degradation|Methyl-Citrate-Cycle|PWY-5747|PWY0-42|Propionate-Degradation
MODELSEED_PATHWAY: Scenario:Methylcitrate cycle/PropanoylCoA to Succinate;Scenario:Methylcitrate cycle/Propanoate to PropanoylCoA
REFERENCES: null

2. Propanoate:CoA ligase (ADP-forming), EC 6.2.1.13
   ATP + CoA + Propionate => ADP + Phosphate + Propionyl-CoA  (cytosol)
   Genes: (acsA and PA3568) or (PA3568 and acsB)
   Note: PROTEIN_ASSOCIATION: PA3568 and (AcsB or AcsA)
PROTEIN_CLASS: 6.2.1.13
SOURCE: Opt208964
DGR: -1.06
DGR_ERROR: 1.21
KEGG: R00920
METACYC: PROPANOATECOA-LIGASE-RXN.c
BIGG: ACCOAL|ACCOAL2r
IMO1056: null
KEGG_PATHWAY: Propanoate metabolism
METACYC_PATHWAY: null
MODELSEED_PATHWAY: null
REFERENCES: null

3. 2-Methylcitrate oxaloacetate-lyase, EC 2.3.3.5, 4.1.3.31
   H2O + Oxaloacetate + Propionyl-CoA => CoA + H+ + 2-Methylcitrate  (cytosol)
   Genes: prpC
   Note: PROTEIN_ASSOCIATION: PrpC
PROTEIN_CLASS: 2.3.3.5
SOURCE: Opt208964
DGR: 10.74
DGR_ERROR: 1.31
KEGG: R00931
METACYC: null
BIGG: MCITS
IMO1056: null
KEGG_PATHWAY: Propanoate metabolism
METACYC_PATHWAY: null
MODELSEED_PATHWAY: Scenario:Methylcitrate cycle/PropanoylCoA to Succinate;Scenario:Methylcitrate cycle/Propanoate to PropanoylCoA
REFERENCES: null

4. 2-Hydroxybutane-1,2,3-tricarboxylate hydro-lyase, EC 4.2.1.79
   2-Methylcitrate => H2O + cis-2-Methylaconitate  (cytosol)
   Genes: prpD
   Note: PROTEIN_ASSOCIATION: PrpD
PROTEIN_CLASS: 4.2.1.79
SOURCE: Opt208964
DGR: 0.91
DGR_ERROR: 1.11
KEGG: R04424
METACYC: null
BIGG: MCITD
IMO1056: null
KEGG_PATHWAY: Propanoate metabolism
METACYC_PATHWAY: null
MODELSEED_PATHWAY: Scenario:Methylcitrate cycle/PropanoylCoA to Succinate;Scenario:Methylcitrate cycle/Propanoate to PropanoylCoA
REFERENCES: null

5. Propanoate:CoA ligase (AMP-forming), EC 6.2.1.1, 6.2.1.17
   ATP + H+ + Propionate => PPi + Propionyladenylate  (cytosol)
   Genes: (acsA) or (PA2555) or (PA3568) or (acsB)
   Note: PROTEIN_ASSOCIATION: AcsA or PA2555 or PA3568 or AcsB
PROTEIN_CLASS: 6.2.1.17
SOURCE: Opt208964
DGR: -11.13
DGR_ERROR: 0.69
KEGG: R01354
METACYC: null
BIGG: null
IMO1056: null
KEGG_PATHWAY: Propanoate metabolism
METACYC_PATHWAY: null
MODELSEED_PATHWAY: Scenario:Methylcitrate cycle/PropanoylCoA to Succinate;Scenario:Methylcitrate cycle/Propanoate to PropanoylCoA
REFERENCES: null

6. Propinol adenylate:CoA ligase (AMP-forming), EC 6.2.1.1, 6.2.1.17
   CoA + Propionyladenylate => AMP + Propionyl-CoA  (cytosol)
   Genes: (acsA) or (PA2555) or (PA3568) or (acsB)
   Note: PROTEIN_ASSOCIATION: AcsA or PA2555 or PA3568 or AcsB
PROTEIN_CLASS: 6.2.1.17
SOURCE: Opt208964
DGR: -10.42
DGR_ERROR: 1.19
KEGG: R00926
METACYC: null
BIGG: null
IMO1056: null
KEGG_PATHWAY: Propanoate metabolism
METACYC_PATHWAY: null
MODELSEED_PATHWAY: Scenario:Methylcitrate cycle/PropanoylCoA to Succinate;Scenario:Methylcitrate cycle/Propanoate to PropanoylCoA
REFERENCES: null

7. 2-Hydroxybutyrate:NAD+ oxidoreductase, EC 1.1.1.27
   NAD + 2-Hydroxybutyrate <=> NADH + H+ + 2-Oxobutyrate  (cytosol)
   Genes: null
   Note: PROTEIN_ASSOCIATION: null
PROTEIN_CLASS: 1.1.1.27
SOURCE: Curation
DGR: 6.22
DGR_ERROR: 1.1
KEGG: R01000
METACYC: null
BIGG: LDH2
IMO1056: null
KEGG_PATHWAY: Propanoate metabolism
METACYC_PATHWAY: null
MODELSEED_PATHWAY: null
REFERENCES: null

Genes: prpB, acsA, PA3568, acsB, PA2555, prpC, prpD, null